AGORA2 Staphylococcus lugdunensis VCU139: Aminosugar metabolism
Organism: Staphylococcus lugdunensis VCU139
19 reactions and 35 genes.

reaction | equation | compartment | EC | gene rule | PMID
AHEXASE3: Hexosaminidase | N,N-diacetylchitobiose + H2O ⇌ 2 N-acetyl-D-glucosamine | cytosol | 3.2.1.52 | SEVCU139_RS01770 | -
G4E: UDPglucosamine 4-epimerase | UDP-glucosamine ⇌ UDP-galactosamine | cytosol | - | SEVCU139_RS06095 or AL499_RS08270 or AL499_RS05655 or SEVCU139_RS05630 or AL499_RS08315 | -
HEX10: Hexokinase (D-Glucosamine:ATP) | ATP + D-Glucosamine → ADP + D-Glucosamine 6-phosphate + H+ | cytosol | 2.7.1.1, 2.7.1.8 | SEVCU139_RS06345 | -
G6PDA: Glucosamine-6-Phosphate Deaminase | D-Glucosamine 6-phosphate + H2O → D-Fructose 6-phosphate + Ammonium | cytosol | 3.5.99.6 | SEVCU139_RS06385 or nagB | -
GF6PTA: Glutamine-Fructose-6-Phosphate Transaminase | D-Fructose 6-phosphate + L-glutamine → D-Glucosamine 6-phosphate + L-glutamate | cytosol | 2.6.1.16 | SEVCU139_RS05005 | -
ACGAMPM: Phosphoacetylglucosamine Mutase | N-acetyl-D-glucosamine 6-phosphate(2-) ⇌ N-Acetyl-D-glucosamine 1-phosphate | cytosol | 5.4.2.3 | deoB or SEVCU139_RS04930 | -
UAGDP: UDP-N-Acetylglucosamine Diphosphorylase | N-Acetyl-D-glucosamine 1-phosphate + H+ + UTP → Diphosphate + UDP-N-acetyl-alpha-D-glucosamine(2-) | cytosol | 2.7.7.23 | (SEVCU139_RS00285 and SEVCU139_RS00285) or SEVCU139_RS03270 | -
UAG2E: UDP-N-acetylglucosamine 2-epimerase | UDP-N-acetyl-alpha-D-glucosamine(2-) ⇌ UDP-N-acetyl-D-mannosamine | cytosol | 5.1.3.14 | SEVCU139_RS06085 or WP_037557324.1 or wecB or SEVCU139_RS06130 | -
UACMAMAT: beta-1,4-N-acetylmannosaminyltransferase | UDP-N-acetyl-D-mannosamine + Undecaprenyl diphospho N-acetyl-glucosamine ⇌ N-Acetyl-beta-D-mannosaminyl-1,4-N-acetyl-D- glucosaminyldiphosphoundecaprenol + H+ + UDP | cytosol | 2.4.1.187 | SEVCU139_RS10245 or tarA | -
UACMAMO: UDP-N-acetyl-D-mannosamine oxidoreductase | H2O + 2 NAD+ + UDP-N-acetyl-D-mannosamine → 3 H+ + 2 NADH + UDP-N-acetyl-D-mannosaminouronate | cytosol | 1.1.1.336 | AL499_RS08320 or SEVCU139_RS06090 | -
UAG2EMA: UDP-N-acetyl-D-glucosamine 2-epimerase (Hydrolysis) | H2O + UDP-N-acetyl-alpha-D-glucosamine(2-) ⇌ N-acetyl-D-mannosamine + H+ + UDP | cytosol | 3.2.1.183, 5.1.3.14, 5.1.3.7 | SEVCU139_RS06130 or SEVCU139_RS06085 or wecB or WP_037557324.1 | -
ACNAMS: N-acetylneuraminate synthase | N-acetyl-D-mannosamine + H2O + Phosphoenolpyruvate → N-acetylneuraminate + phosphate | cytosol | 2.5.1.56, 4.1.3.19 | metK | -
ACNML: N-Acetylneuraminate lyase | N-acetylneuraminate → N-acetyl-D-mannosamine + Pyruvate | cytosol | 4.1.3.3 | (SEVCU139_RS06365 or AL499_RS08005) or (AL499_RS08005 or SEVCU139_RS06365) | -
AMANK: N-Acetyl-D-Mannosamine Kinase | N-acetyl-D-mannosamine + ATP → N-acetyl-D-mannosamine 6-phosphate(2-) + ADP + H+ | cytosol | 2.7.1.60 | AL499_RS08000 or SEVCU139_RS06370 | -
ACNAM9PL: N-Acetylneuraminate 9-Phosphate Pyruvate-Lyase (Pyruvate-Phosphorylating) | N-acetyl-D-mannosamine 6-phosphate(2-) + H2O + Phosphoenolpyruvate → N-Acetylneuraminate 9-phosphate + phosphate | cytosol | 2.5.1.57 | metK | -
AMANAPEr: N-acetylmannosamine 6-phosphate epimerase | N-acetyl-D-mannosamine 6-phosphate(2-) ⇌ N-acetyl-D-glucosamine 6-phosphate(2-) | cytosol | 5.1.3.9 | AL499_RS07990 or SEVCU139_RS06380 | -
AGDC: N-Acetylglucosamine-6-Phosphate Deacetylase | N-acetyl-D-glucosamine 6-phosphate(2-) + H2O → Acetate + D-Glucosamine 6-phosphate | cytosol | 3.5.1.25 | nagA or SEVCU139_RS06395 | -
UAG4E: UDP-N-Acetylglucosamine 4-Epimerase | UDP-N-acetyl-alpha-D-glucosamine(2-) ⇌ UDP-N-acetyl-D-galactosamine(2-) | cytosol | 5.1.3.7 | SEVCU139_RS06095 or AL499_RS05655 or AL499_RS08270 or SEVCU139_RS05630 or AL499_RS08315 | -
UAGCVT_r: UDP-N-acetylglucosamine 1-carboxyvinyltransferase (EC 2.5.1.7) | Phosphoenolpyruvate + UDP-N-acetyl-alpha-D-glucosamine(2-) ⇌ phosphate + UDP-N-acetyl-3-O-(1-carboxyvinyl)-D-glucosamine | cytosol | 2.5.1.7 | SEVCU139_RS04745 or AL499_RS10980 or SEVCU139_RS04860 or murA | -